Pentose phosphate pathway in Sphingomonas sp. Leaf17
Subsystem of Sphingomonas_sp__Leaf17_SEED_model (roschlec/phdproject), a genome-scale metabolic model of Sphingomonas sp. Leaf17. It holds 13 reactions and 15 genes.
The model file names no subsystems; reactions are grouped by the subsystem or pathway that their identifiers have in BiGG, VMH, KEGG or MetaCyc, so a group may be only a fragment of its pathway.

1. beta-D-Glucose-6-phosphate:NADP+ 1-oxoreductase, EC 1.1.1.49
   NADP + beta-D-Glucose 6-phosphate ⇌ NADPH + H+ + 6-phospho-D-glucono-1-5-lactone  (cytosol_0)
   Genes: fig|1735683.4.peg.1161

2. 6-Phospho-D-glucono-1,5-lactone lactonohydrolase, EC 3.1.1.31
   H2O + 6-phospho-D-glucono-1-5-lactone → H+ + 6-Phospho-D-gluconate  (cytosol_0)
   Genes: fig|1735683.4.peg.1160

3. 6 Phospho D gluconate hydro lyase2 dehydro 3 deoxy 6 phospho D gluconate forming, EC 4.2.1.12
   6-Phospho-D-gluconate → H2O + 2-Keto-3-deoxy-6-phosphogluconate  (cytosol_0)
   Genes: fig|1735683.4.peg.1159

4. 2 dehydro 3 deoxy D gluconate 6 phosphate D glyceraldehyde 3 phosphate lyase, EC 4.1.2.-, 4.1.2.14
   2-Keto-3-deoxy-6-phosphogluconate ⇌ Pyruvate + Glyceraldehyde3-phosphate  (cytosol_0)
   Genes: fig|1735683.4.peg.1157 and fig|1735683.4.peg.1157

5. sedoheptulose 7 phosphate D glyceraldehyde 3 phosphate glyceronetransferase, EC 2.2.1.2
   Glyceraldehyde3-phosphate + Sedoheptulose7-phosphate ⇌ D-fructose-6-phosphate + D-Erythrose4-phosphate  (cytosol_0)
   Genes: fig|1735683.4.peg.35

6. Sedoheptulose 7 phosphate D glyceraldehyde 3 phosphate glycolaldehyde transferase, EC 2.2.1.1
   Glyceraldehyde3-phosphate + Sedoheptulose7-phosphate ⇌ ribose-5-phosphate + D-Xylulose5-phosphate  (cytosol_0)
   Genes: fig|1735683.4.peg.36

7. D ribose 5 phosphate aldose ketose isomerase, EC 5.3.1.6
   ribose-5-phosphate ⇌ D-Ribulose5-phosphate  (cytosol_0)
   Genes: fig|1735683.4.peg.37 or fig|1735683.4.peg.763

8. D-Ribulose-5-phosphate 3-epimerase, EC 5.1.3.1
   D-Ribulose5-phosphate ⇌ D-Xylulose5-phosphate  (cytosol_0)
   Genes: fig|1735683.4.peg.2057 or fig|1735683.4.peg.2378

9. ATP D ribose 5 phosphate diphosphotransferase, EC 2.7.6.1
   ATP + ribose-5-phosphate ⇌ AMP + H+ + PRPP  (cytosol_0)
   Genes: fig|1735683.4.peg.2820

10. ATP:2-dehydro-3-deoxy-D-gluconate 6-phosphotransferase, EC 2.7.1.178, 2.7.1.45
   ATP + 2-keto-3-deoxygluconate ⇌ ADP + H+ + 2-Keto-3-deoxy-6-phosphogluconate  (cytosol_0)
   Genes: fig|1735683.4.peg.1589

11. 6-Phospho-D-gluconate:NADP+ 2-oxidoreductase (decarboxylating), EC 1.1.1.351, 1.1.1.44
   NADP + 6-Phospho-D-gluconate → NADPH + CO2 + D-Ribulose5-phosphate  (cytosol_0)
   Genes: fig|1735683.4.peg.34

12. D-Glucono-1,5-lactone lactonohydrolase, EC 3.1.1.17
   H2O + Gluconolactone → H+ + GLCN  (cytosol_0)
   Genes: fig|1735683.4.peg.1610

13. D gluconate hydro lyase 2 dehydro 3 deoxy D gluconate forming, EC 4.2.1.140, 4.2.1.39
   GLCN → H2O + 2-keto-3-deoxygluconate  (cytosol_0)
   Genes: fig|1735683.4.peg.557

Genes: fig|1735683.4.peg.557, fig|1735683.4.peg.1157, fig|1735683.4.peg.37, fig|1735683.4.peg.763, fig|1735683.4.peg.1159, fig|1735683.4.peg.1589, fig|1735683.4.peg.2057, fig|1735683.4.peg.2378, fig|1735683.4.peg.1160, fig|1735683.4.peg.35, fig|1735683.4.peg.2820, fig|1735683.4.peg.34, fig|1735683.4.peg.36, fig|1735683.4.peg.1161, fig|1735683.4.peg.1610